AGORA2 Staphylococcus aureus M1036: Inositol phosphate metabolism
Organism: Staphylococcus aureus M1036
3 reactions and 1 gene.

1. Myo-Inositol 1-Phosphatase, EC 3.1.3.25
   Water + 1D-myo-inositol 1-phosphate(2-) → myo-inositol + hydrogenphosphate  (cytosol)
   Genes: U59_RS07295

2. Myo-Inositol 3-Phosphatase, EC 3.1.3.25
   Water + 1D-myo-inositol 3-phosphate(2-) → myo-inositol + hydrogenphosphate  (cytosol)
   Genes: U59_RS07295

3. Myo-Inositol 4-Phosphatase, EC 3.1.3.25
   Water + 1D-myo-inositol 4-phosphate(2-) → myo-inositol + hydrogenphosphate  (cytosol)
   Genes: U59_RS07295